Nucleotide metabolism - Hymenobacter monticola
KEGG pathway hmt01232
Organism: Hymenobacter monticola (Prokaryotes > Bacteria > Bacteroidota > Hymenobacter)
Derived from the reference map by orthology, which does not show that the pathway is active here.
Class: Pathway map

Deoxyribonucleotide biosynthesis, ADP/GDP/CDP/UDP => dATP/dGTP/dCTP/dUTP (module M00053, complete in this genome)
1) ADP => dADP. dADP + Thioredoxin disulfide + H2O <=> Thioredoxin + ADP (R02017, EC 1.17.4.1). Catalysed by ribonucleoside-diphosphate reductase alpha chain: MTP16_07695; ribonucleoside-diphosphate reductase beta chain: MTP16_07675.
2) dADP <=> dATP. ATP + dADP <=> ADP + dATP (R01137, EC 2.7.4.6). Catalysed by nucleoside-diphosphate kinase: MTP16_09565.
3) New starting compound: GDP => dGDP. dGDP + Thioredoxin disulfide + H2O <=> GDP + Thioredoxin (R02019, EC 1.17.4.1). Catalysed by ribonucleoside-diphosphate reductase alpha chain: MTP16_07695; ribonucleoside-diphosphate reductase beta chain: MTP16_07675.
4) dGDP <=> dGTP. ATP + dGDP <=> ADP + dGTP (R01857, EC 2.7.4.6). Catalysed by nucleoside-diphosphate kinase: MTP16_09565.
5) New starting compound: CDP => dCDP. dCDP + Thioredoxin disulfide + H2O <=> Thioredoxin + CDP (R02024, EC 1.17.4.1). Catalysed by ribonucleoside-diphosphate reductase alpha chain: MTP16_07695; ribonucleoside-diphosphate reductase beta chain: MTP16_07675.
6) dCDP <=> dCTP. ATP + dCDP <=> ADP + dCTP (R02326, EC 2.7.4.6). Catalysed by nucleoside-diphosphate kinase: MTP16_09565.
7) New starting compound: UDP <=> dUDP. dUDP + Thioredoxin disulfide + H2O <=> Thioredoxin + UDP (R02018, EC 1.17.4.1). Catalysed by ribonucleoside-diphosphate reductase alpha chain: MTP16_07695; ribonucleoside-diphosphate reductase beta chain: MTP16_07675.
8) dUDP <=> dUTP. ATP + dUDP <=> ADP + dUTP (R02331, EC 2.7.4.6). Catalysed by nucleoside-diphosphate kinase: MTP16_09565.

Guanine ribonucleotide biosynthesis, IMP => GDP,GTP (module M00050, complete in this genome)
1) IMP => Xanthosine 5'-phosphate. IMP + NAD+ + H2O <=> Xanthosine 5'-phosphate + NADH + H+ (R01130, EC 1.1.1.205). Catalysed by IMP dehydrogenase: guaB (MTP16_03985).
2) Xanthosine 5'-phosphate => GMP. ATP + Xanthosine 5'-phosphate + Ammonia <=> AMP + Diphosphate + GMP (R01230, EC 6.3.5.2). Catalysed by GMP synthase (glutamine-hydrolysing): guaA (MTP16_20380). Alternatively: ATP + Xanthosine 5'-phosphate + L-Glutamine + H2O <=> AMP + Diphosphate + GMP + L-Glutamate (R01231, EC 6.3.5.2). Catalysed by GMP synthase (glutamine-hydrolysing): guaA.
3) GMP <=> GDP. ATP + GMP <=> ADP + GDP (R00332, EC 2.7.4.8). Catalysed by guanylate kinase: gmk (MTP16_02410).
4) GDP <=> GTP. ATP + GDP <=> ADP + GTP (R00330, EC 2.7.4.6). Catalysed by nucleoside-diphosphate kinase: MTP16_09565.

Pyrimidine ribonucleotide biosynthesis, UMP => UDP/UTP,CDP/CTP (module M00052, complete in this genome)
1) UMP <=> UDP. ATP + UMP <=> ADP + UDP (R00158, EC 2.7.4.22). Catalysed by uridylate kinase: pyrH (MTP16_02395).
2) UDP <=> UTP. ATP + UDP <=> ADP + UTP (R00156, EC 2.7.4.6). Catalysed by nucleoside-diphosphate kinase: MTP16_09565.
3) UTP => CTP. ATP + UTP + Ammonia <=> ADP + Orthophosphate + CTP (R00571, EC 6.3.4.2). Catalysed by CTP synthase: MTP16_22650. Alternatively: ATP + UTP + L-Glutamine + H2O <=> ADP + Orthophosphate + CTP + L-Glutamate (R00573, EC 6.3.4.2). Catalysed by CTP synthase: MTP16_22650.
4) CTP <=> CDP. ATP + CDP <=> ADP + CTP (R00570, EC 2.7.4.6). Catalysed by nucleoside-diphosphate kinase: MTP16_09565.

Adenine ribonucleotide biosynthesis, IMP => ADP,ATP (module M00049, complete in this genome)
1) IMP => N6-(1,2-Dicarboxyethyl)-AMP. GTP + IMP + L-Aspartate <=> GDP + Orthophosphate + N6-(1,2-Dicarboxyethyl)-AMP (R01135, EC 6.3.4.4). Catalysed by adenylosuccinate synthase: MTP16_22035.
2) N6-(1,2-Dicarboxyethyl)-AMP => AMP. N6-(1,2-Dicarboxyethyl)-AMP <=> Fumarate + AMP (R01083, EC 4.3.2.2). Catalysed by adenylosuccinate lyase: purB (MTP16_21950).
3) AMP <=> ADP. ATP + AMP <=> 2 ADP (R00127, EC 2.7.4.3). Catalysed by adenylate kinase: MTP16_12090.
4) ADP <=> ATP. ATP + NDP <=> ADP + Nucleoside triphosphate (R00331, EC 2.7.4.6). Catalysed by nucleoside-diphosphate kinase: MTP16_09565.

Guanine ribonucleotide degradation, GMP => Urate (module M00959, complete in this genome)
1) GMP => Guanosine. GMP + H2O <=> Guanosine + Orthophosphate (R01227, EC 3.1.3.5). Catalysed by 5'-nucleotidase: MTP16_23350; 5'/3'-nucleotidase: surE (MTP16_15625).
2) Guanosine <=> Guanine. Guanosine + Orthophosphate <=> Guanine + alpha-D-Ribose 1-phosphate (R02147, EC 2.4.2.1). Catalysed by purine-nucleoside phosphorylase: MTP16_18430.
3) Guanine => Xanthine. Guanine + H2O <=> Xanthine + Ammonia (R01676, EC 3.5.4.3). Catalysed by guanine deaminase: MTP16_11780.
4) Xanthine => Urate. Xanthine + NAD+ + H2O <=> Urate + NADH + H+ (R02103, EC 1.17.1.4). Catalysed by xanthine dehydrogenase YagR molybdenum-binding subunit: MTP16_01270, MTP16_09125, MTP16_12355, MTP16_20665; xanthine dehydrogenase YagS FAD-binding subunit: MTP16_01265, MTP16_09130, MTP16_20660; xanthine dehydrogenase small subunit: MTP16_11775; xanthine dehydrogenase large subunit: MTP16_11765; xanthine dehydrogenase YagT iron-sulfur-binding subunit: MTP16_01260, MTP16_09135, MTP16_20655.

Pyrimidine deoxyribonucleotide biosynthesis, UDP => dTTP (module M00938, partly present)
1) UDP <=> dUDP. Reaction R02018 (MTP16_07695, MTP16_07675), as in step 7 of module M00053.
2) dUDP <=> dUTP. Reaction R02331 (MTP16_09565), as in step 8 of module M00053.
3) dUTP => dUMP. dUTP + H2O <=> dUMP + Diphosphate (R02100, EC 3.6.1.23). Catalysed by dUTP diphosphatase: dut (MTP16_05320).
4) dUMP => dTMP. dUMP + 5,10-Methylenetetrahydrofolate <=> Dihydrofolate + dTMP (R02101, EC 2.1.1.45). Catalysed by thymidylate synthase: MTP16_18110.
5) dTMP => dTDP. Reaction R02094. No gene is listed for this step.
6) dTDP <=> dTTP. ATP + dTDP <=> ADP + dTTP (R02093, EC 2.7.4.6). Catalysed by nucleoside-diphosphate kinase: MTP16_09565.

Adenine ribonucleotide degradation, AMP => Urate (module M00958, partly present)
1) AMP => IMP. Reaction R00181. No gene is listed for this step.
2) IMP => Inosine. IMP + H2O <=> Inosine + Orthophosphate (R01126, EC 3.1.3.5). Catalysed by 5'-nucleotidase: MTP16_23350; 5'/3'-nucleotidase: surE.
3) From the substrate of step 1: AMP => Adenosine. AMP + H2O <=> Adenosine + Orthophosphate (R00183, EC 3.1.3.5). Catalysed by 5'-nucleotidase: MTP16_23350; 5'/3'-nucleotidase: surE.
4) Adenosine => Inosine. Reaction R01560. No gene is listed for this step.
5) Inosine <=> Hypoxanthine. Inosine + Orthophosphate <=> Hypoxanthine + alpha-D-Ribose 1-phosphate (R01863, EC 2.4.2.1). Catalysed by purine-nucleoside phosphorylase: MTP16_18430.
6) Hypoxanthine => Xanthine. Hypoxanthine + NAD+ + H2O <=> Xanthine + NADH + H+ (R01768, EC 1.17.1.4). Catalysed by xanthine dehydrogenase YagR molybdenum-binding subunit: MTP16_01270, MTP16_09125, MTP16_12355, MTP16_20665; xanthine dehydrogenase YagS FAD-binding subunit: MTP16_01265, MTP16_09130, MTP16_20660; xanthine dehydrogenase small subunit: MTP16_11775; xanthine dehydrogenase large subunit: MTP16_11765; xanthine dehydrogenase YagT iron-sulfur-binding subunit: MTP16_01260, MTP16_09135, MTP16_20655.
7) Xanthine => Urate. Reaction R02103 (MTP16_01270, MTP16_09125, MTP16_12355, MTP16_20665, MTP16_01265, MTP16_09130, MTP16_20660, MTP16_11775, MTP16_11765, MTP16_01260, MTP16_09135, MTP16_20655), as in step 4 of module M00959.

Further reactions
AMP => Adenine. AMP + H2O <=> Adenine + D-Ribose 5-phosphate (R00182, EC 3.2.2.4). Catalysed by AMP nucleosidase: MTP16_16555.
Adenine => Hypoxanthine. Adenine + H2O <=> Hypoxanthine + Ammonia (R01244, EC 3.5.4.2). Catalysed by adenine deaminase: ade (MTP16_10605).
Hypoxanthine => IMP. IMP + Diphosphate <=> Hypoxanthine + 5-Phospho-alpha-D-ribose 1-diphosphate (R01132, EC 2.4.2.8). Catalysed by hypoxanthine phosphoribosyltransferase: MTP16_12085.
dGTP => Deoxyguanosine. dGTP + H2O <=> Deoxyguanosine + Triphosphate (R01856, EC 3.1.5.1). Catalysed by dGTPase: dgt (MTP16_20370).
dGMP => Deoxyguanosine. dGMP + H2O <=> Deoxyguanosine + Orthophosphate (R01968, EC 3.1.3.5). Catalysed by 5'-nucleotidase: MTP16_23350; 5'/3'-nucleotidase: surE.
Deoxyguanosine <=> Guanine. Deoxyguanosine + Orthophosphate <=> Guanine + 2-Deoxy-D-ribose 1-phosphate (R01969, EC 2.4.2.1). Catalysed by purine-nucleoside phosphorylase: MTP16_18430.
Guanine => GMP. GMP + Diphosphate <=> Guanine + 5-Phospho-alpha-D-ribose 1-diphosphate (R01229, EC 2.4.2.8). Catalysed by hypoxanthine phosphoribosyltransferase: MTP16_12085.
dGMP <=> dGDP. ATP + dGMP <=> ADP + dGDP (R02090, EC 2.7.4.8). Catalysed by guanylate kinase: gmk.
Cytosine => Uracil. Cytosine + H2O <=> Uracil + Ammonia (R00974, EC 3.5.4.1). Catalysed by cytosine/creatinine deaminase: MTP16_20450.
Uracil => UMP. UMP + Diphosphate <=> Uracil + 5-Phospho-alpha-D-ribose 1-diphosphate (R00966, EC 2.4.2.9). Catalysed by uracil phosphoribosyltransferase: upp (MTP16_09405).
UMP => Uridine. UMP + H2O <=> Uridine + Orthophosphate (R00963, EC 3.1.3.5, 3.1.3.-). Catalysed by 5'-nucleotidase: MTP16_23350; 5'/3'-nucleotidase: surE; pyrimidine 5'-nucleotidase: MTP16_17230.
Uridine => UMP. ATP + Uridine <=> ADP + UMP (R00964, EC 2.7.1.48). Catalysed by uridine kinase: MTP16_03770.
Uridine => UMP. GTP + Uridine <=> GDP + UMP (R00968, EC 2.7.1.48). Catalysed by uridine kinase: MTP16_03770.
Uridine <=> Uracil. Uridine + Orthophosphate <=> Uracil + alpha-D-Ribose 1-phosphate (R01876, EC 2.4.2.3). Catalysed by uridine phosphorylase: MTP16_19605.
CMP => Cytidine. CMP + H2O <=> Cytidine + Orthophosphate (R00511, EC 3.1.3.5, 3.1.3.-). Catalysed by 5'-nucleotidase: MTP16_23350; 5'/3'-nucleotidase: surE; pyrimidine 5'-nucleotidase: MTP16_17230.
Cytidine => CMP. ATP + Cytidine <=> ADP + CMP (R00513, EC 2.7.1.48). Catalysed by uridine kinase: MTP16_03770.
CMP <=> CDP. ATP + CMP <=> ADP + CDP (R00512, EC 2.7.4.25). Catalysed by CMP/dCMP kinase: cmk (MTP16_10620).
Cytidine => CMP. GTP + Cytidine <=> GDP + CMP (R00517, EC 2.7.1.48). Catalysed by uridine kinase: MTP16_03770.
Cytidine => Uridine. Cytidine + H2O <=> Uridine + Ammonia (R01878, EC 3.5.4.5). Catalysed by cytidine deaminase: MTP16_19700.
dUMP => Deoxyuridine. dUMP + H2O <=> Deoxyuridine + Orthophosphate (R02102, EC 3.1.3.5, 3.1.3.-). Catalysed by 5'-nucleotidase: MTP16_23350; 5'/3'-nucleotidase: surE; pyrimidine 5'-nucleotidase: MTP16_17230.
Deoxyuridine => dUMP. ATP + Deoxyuridine <=> ADP + dUMP (R02099, EC 2.7.1.21). Catalysed by thymidine kinase: MTP16_09525.
dCMP => Deoxycytidine. dCMP + H2O <=> Deoxycytidine + Orthophosphate (R01664, EC 3.1.3.5, 3.1.3.-). Catalysed by 5'-nucleotidase: MTP16_23350; 5'/3'-nucleotidase: surE; pyrimidine 5'-nucleotidase: MTP16_17230.
Deoxycytidine => dCMP. ATP + Deoxycytidine <=> ADP + dCMP (R01666, EC 2.7.1.74). Catalysed by deoxyadenosine/deoxycytidine kinase: MTP16_12740.
dCMP <=> dCDP. ATP + dCMP <=> ADP + dCDP (R01665, EC 2.7.4.25). Catalysed by CMP/dCMP kinase: cmk.
Deoxycytidine => Deoxyuridine. Deoxycytidine + H2O <=> Deoxyuridine + Ammonia (R02485, EC 3.5.4.5). Catalysed by cytidine deaminase: MTP16_19700.
dCTP => dUTP. dCTP + H2O <=> dUTP + Ammonia (R02325, EC 3.5.4.13). Catalysed by dCTP deaminase: dcd (MTP16_20320).
dTMP => Thymidine. dTMP + H2O <=> Thymidine + Orthophosphate (R01569, EC 3.1.3.5, 3.1.3.-). Catalysed by 5'-nucleotidase: MTP16_23350; 5'/3'-nucleotidase: surE; pyrimidine 5'-nucleotidase: MTP16_17230.
Thymidine => dTMP. ATP + Thymidine <=> ADP + dTMP (R01567, EC 2.7.1.21). Catalysed by thymidine kinase: MTP16_09525.
dTTP => dTMP. dTTP + H2O <=> dTMP + Diphosphate (R11323, EC 3.6.1.-). Catalysed by nucleoside triphosphate pyrophosphatase: MTP16_17795.
Adenosine <=> Adenine. Adenosine + Orthophosphate <=> Adenine + alpha-D-Ribose 1-phosphate (R01561, EC 2.4.2.1). Catalysed by purine-nucleoside phosphorylase: MTP16_18430.
Xanthine => Xanthosine 5'-phosphate. Xanthosine 5'-phosphate + Diphosphate <=> Xanthine + 5-Phospho-alpha-D-ribose 1-diphosphate (R02142, EC 2.4.2.8). Catalysed by hypoxanthine phosphoribosyltransferase: MTP16_12085.
Xanthosine 5'-phosphate => Xanthosine. Xanthosine 5'-phosphate + H2O <=> Xanthosine + Orthophosphate (R02719, EC 3.1.3.5). Catalysed by 5'-nucleotidase: MTP16_23350; 5'/3'-nucleotidase: surE.
Xanthosine <=> Xanthine. Xanthosine + Orthophosphate <=> Xanthine + alpha-D-Ribose 1-phosphate (R02297, EC 2.4.2.1). Catalysed by purine-nucleoside phosphorylase: MTP16_18430.
UTP => UMP. UTP + H2O <=> UMP + Diphosphate (R00662, EC 3.6.1.-). Catalysed by nucleoside triphosphate pyrophosphatase: MTP16_17795.
CTP => CMP. CTP + H2O <=> CMP + Diphosphate (R00515, EC 3.6.1.-). Catalysed by nucleoside triphosphate pyrophosphatase: MTP16_17795.
XTP => Xanthosine 5'-phosphate. XTP + H2O <=> Xanthosine 5'-phosphate + Diphosphate (R02720, EC 3.6.1.66). Catalysed by XTP/dITP diphosphohydrolase: rdgB (MTP16_03765).
dIDP <=> dITP. ATP + dIDP <=> ADP + dITP (R03530, EC 2.7.4.6). Catalysed by nucleoside-diphosphate kinase: MTP16_09565.
dITP => 2'-Deoxyinosine 5'-phosphate. dITP + H2O <=> 2'-Deoxyinosine 5'-phosphate + Diphosphate (R03531, EC 3.6.1.66). Catalysed by XTP/dITP diphosphohydrolase: rdgB.
2'-Deoxyinosine 5'-phosphate => Deoxyinosine. 2'-Deoxyinosine 5'-phosphate + H2O <=> Deoxyinosine + Orthophosphate (R12958, EC 3.1.3.5). Catalysed by 5'-nucleotidase: MTP16_23350; 5'/3'-nucleotidase: surE.
Deoxyinosine <=> Hypoxanthine. Deoxyinosine + Orthophosphate <=> Hypoxanthine + 2-Deoxy-D-ribose 1-phosphate (R02748, EC 2.4.2.1). Catalysed by purine-nucleoside phosphorylase: MTP16_18430.
IDP <=> ITP. ATP + IDP <=> ADP + ITP (R00722, EC 2.7.4.6). Catalysed by nucleoside-diphosphate kinase: MTP16_09565.
dAMP <=> dADP. ATP + dAMP <=> ADP + dADP (R01547, EC 2.7.4.3). Catalysed by adenylate kinase: MTP16_12090.
dAMP => Deoxyadenosine. dAMP + H2O <=> Deoxyadenosine + Orthophosphate (R02088, EC 3.1.3.5). Catalysed by 5'-nucleotidase: MTP16_23350; 5'/3'-nucleotidase: surE.
Deoxyadenosine => dAMP. ATP + Deoxyadenosine <=> ADP + dAMP (R02089, EC 2.7.1.76). Catalysed by deoxyadenosine/deoxycytidine kinase: MTP16_12740.
Deoxyadenosine <=> Adenine. Deoxyadenosine + Orthophosphate <=> Adenine + 2-Deoxy-D-ribose 1-phosphate (R02557, EC 2.4.2.1). Catalysed by purine-nucleoside phosphorylase: MTP16_18430.

Modules complete in this genome
Adenine ribonucleotide biosynthesis, IMP => ADP,ATP (M00049)
Guanine ribonucleotide biosynthesis, IMP => GDP,GTP (M00050)
Pyrimidine ribonucleotide biosynthesis, UMP => UDP/UTP,CDP/CTP (M00052)
Deoxyribonucleotide biosynthesis, ADP/GDP/CDP/UDP => dATP/dGTP/dCTP/dUTP (M00053)
Guanine ribonucleotide degradation, GMP => Urate (M00959)
